AGORA2 Streptococcus pneumoniae GA44452: Terpenoid backbone biosynthesis
Organism: Streptococcus pneumoniae GA44452
9 reactions and 1 gene.

reaction | equation | compartment | EC | gene rule | PMID
1-deoxy-D-xylulose 5-phosphate synthase | Glyceraldehyde 3-phosphate + H+ + Pyruvate => CO2 + 1-deoxy-D-xylulose 5-phosphate | cytosol | 4.1.3.37 | - | -
1-deoxy-D-xylulose reductoisomerase | 1-deoxy-D-xylulose 5-phosphate + H+ + NADPH => 2-C-methyl-D-erythritol 4-phosphate + NADP+ | cytosol | 1.1.1.267 | - | -
2-C-methyl-D-erythritol 4-phosphate cytidylyltransferase | 2-C-methyl-D-erythritol 4-phosphate + CTP + H+ => 4-(cytidine 5-diphospho)-2-C-methyl-D-erythritol + Diphosphate | cytosol | 2.7.7.60 | SPAR84_RS09475 | -
4-(cytidine 5-diphospho)-2-C-methyl-D-erythritol kinase | 4-(cytidine 5-diphospho)-2-C-methyl-D-erythritol + ATP => 2-phospho-4-(cytidine 5-diphospho)-2-C-methyl-D-erythritol + ADP + H+ | cytosol | 2.7.1.148 | - | -
2-C-methyl-D-erythritol 2,4-cyclodiphosphate synthase | 2-phospho-4-(cytidine 5-diphospho)-2-C-methyl-D-erythritol => 2-C-methyl-D-erythritol 2,4-cyclodiphosphate + CMP | cytosol | 4.6.1.12 | - | -
2C-methyl-D-erythritol 2,4 cyclodiphosphate dehydratase | 2-C-methyl-D-erythritol 2,4-cyclodiphosphate + NADH => 1-hydroxy-2-methyl-2-(E)-butenyl 4-diphosphate + H2O + NAD+ | cytosol | 1.17.7.1 | - | -
1-hydroxy-2-methyl-2-(E)-butenyl 4-diphosphate reductase (dmpp) | 1-hydroxy-2-methyl-2-(E)-butenyl 4-diphosphate + H+ + NADH => Dimethylallyl diphosphate + H2O + NAD+ | cytosol | 1.17.1.2 | - | -
prenyl transferase | Farnesyl diphosphate + 4 Isopentenyl diphosphate => all-trans-Heptaprenyl diphosphate + 4 Diphosphate | cytosol | 2.5.1.30 | - | -
all-trans-Heptaprenyltransferase | all-trans-Heptaprenyl diphosphate + Isopentenyl diphosphate => all-trans-Octaprenyl diphosphate + Diphosphate | cytosol | 2.5.1.90 | - | -